1244529.3 (emmamglass/Bacterial_Pathogens_GENRE_Database): Phenylalanine, tyrosine and tryptophan biosynthesis
Organism: Campylobacter fetus subsp. testudinum Sp3
18 reactions and 19 genes.
The model file names no subsystems; reactions are grouped by the subsystem or pathway that their identifiers have in BiGG, VMH, KEGG or MetaCyc, so a group may be only a fragment of its pathway.
The model names genes by KEGG entries, such as camp:CFT03427_1116. These are probably homologs, not this organism's own genes.

- Shikimate + NADP ⇌ 3-Dehydroshikimate + NADPH + H+ in the cytosol. Shikimate 5-Dehydrogenase (EC 1.1.1.25, 1.1.1.282), encoded by camp:CFT03427_1116.
- 5-Dehydroquinate ⇌ H2O + 3-Dehydroshikimate in the cytosol. 3-DEHYDROQUINATE-DEHYDRATASE-RXN (EC 4.2.1.10), encoded by camp:CFT03427_1465.
- H2O + Phosphoenolpyruvate + D-Erythrose4-phosphate → DAHP + Phosphate in the cytosol. Dahpsyn-Rxn.N (EC 2.5.1.54, 4.1.2.15), encoded by camp:CFT03427_0636.
- DAHP → 5-Dehydroquinate + Phosphate in the cytosol. 3-Dehydroquinate-Synthase-Rxn.D (EC 4.2.3.4), encoded by cfp:CR44_04325.
- Pretyrosine + H+ → H2O + CO2 + L-Phenylalanine in the cytosol. L-Arogenate hydro-lyase (decarboxylating) (EC 4.2.1.51, 4.2.1.91), encoded by pib:BBD41_10825 or sbz:A464_2147 or cfp:CR44_01390 or ful:C4N20_13790.
- ATP + Shikimate ⇌ ADP + H+ + 3-phosphoshikimate in the cytosol. ATP:shikimate 3-phosphotransferase (EC 2.7.1.71), encoded by cfp:CR44_06605.
- Phosphoenolpyruvate + 3-phosphoshikimate → Phosphate + 5-O--1-Carboxyvinyl-3-phosphoshikimate in the cytosol. 3-Phosphoshikimate 1-Carboxyvinyltransferase (EC 2.5.1.19), encoded by camp:CFT03427_1229.
- 5-O--1-Carboxyvinyl-3-phosphoshikimate → Phosphate + Chorismate in the cytosol. Chorismate Synthase (EC 4.2.3.5), encoded by cfp:CR44_08560.
- L-Glutamine + Chorismate → Pyruvate + Anthranilate + L-Glutamate + H+ in the cytosol. ANS (EC 4.1.3.27), encoded by camp:CFT03427_0359 or camp:CFT03427_0360.
- PRPP + Anthranilate → N-5-phosphoribosyl-anthranilate + PPi + H+ in the cytosol. ANPRT (EC 2.4.2.18), encoded by camp:CFT03427_0360 or daa:AKL17_1428.
- N-5-phosphoribosyl-anthranilate ⇌ 1-(2-carboxyphenylamino)-1-deoxyribulose 5-phosphate in the cytosol. Pra Isomerase (EC 5.3.1.24), encoded by camp:CFT03427_0361.
- 1-(2-carboxyphenylamino)-1-deoxyribulose 5-phosphate + H+ → H2O + CO2 + Indoleglycerol phosphate in the cytosol. 1-(2-Carboxyphenylamino)-1-deoxy-D-ribulose-5-phosphate (EC 4.1.1.48), encoded by camp:CFT03427_0643.
- Indoleglycerol phosphate ⇌ indol + Glyceraldehyde3-phosphate in the cytosol. (1S,2R)-1-C-(Indol-3-Yl)Glycerol 3-Phosphate D-Glyceraldehyde-3-Phosphate-Lyase (EC 4.1.2.8, 4.2.1.20), encoded by camp:CFT03427_0363 or camp:CFT03427_0362.
- L-Serine + indol → H2O + L-Tryptophan in the cytosol. L-Serine hydro-lyase (adding indoleglycerol-phosphate) (EC 4.2.1.122, 4.2.1.20), encoded by camp:CFT03427_0363 or camp:CFT03427_0362.
- NH3 + Chorismate → H2O + Pyruvate + H+ + Anthranilate in the cytosol. Chorismate Pyruvate-Lyase (Amino-Accepting; Anthranilate-Forming) (EC 4.1.3.27), encoded by camp:CFT03427_0359 or camp:CFT03427_0360.
- Chorismate → Prephenate in the cytosol. Chorismate Mutase (EC 5.4.99.5), encoded by cfp:CR44_01390.
- Prephenate + NAD → p-hydroxyphenylpyruvate + NADH + CO2 in the cytosol. Prephenate Dehydrogenase (EC 1.3.1.12), encoded by camp:CFT03427_1461.
- H+ + Prephenate → H2O + CO2 + Phenylpyruvate in the cytosol. Prephenate Dehydratase (EC 4.2.1.51, 4.2.1.91), encoded by pib:BBD41_10825 or sbz:A464_2147 or cfp:CR44_01390 or ful:C4N20_13790.